Ubiquinone and other terpenoid-quinone biosynthesis in Thermocrinis ruber
Subsystem of KBase model GCF_000512735.1, a genome-scale metabolic model of Thermocrinis ruber. It holds 11 reactions and 3 genes.
The model file names no subsystems; reactions are grouped by the subsystem or pathway that their identifiers have in BiGG, VMH, KEGG or MetaCyc, so a group may be only a fragment of its pathway.

- 2-Oxoglutarate + L-Tyrosine <-> L-Glutamate + p-hydroxyphenylpyruvate in the cytosol. L-Tyrosine:2-oxoglutarate aminotransferase (EC 2.6.1.1, 2.6.1.5, 2.6.1.57), encoded by (THERU_RS07530 and THERU_RS02200) or THERU_RS07355.
- 4-Hydroxybenzoate + Farnesylfarnesylgeraniol -> PPi + H+ + 3-Octaprenyl-4-hydroxybenzoate in the cytosol. all-trans-octaprenyl-diphosphate:4-hydroxybenzoate 3-octaprenyltransferase (EC 2.5.1.-, 2.5.1.39), no gene assigned.
- H+ + 3-Octaprenyl-4-hydroxybenzoate -> CO2 + 2-Octaprenylphenol in the cytosol. 3-octaprenyl-4-hydroxybenzoate carboxy-lyase (EC 4.1.1.-), no gene assigned.
- S-Adenosyl-L-methionine + 2-Octaprenyl-6-hydroxyphenol -> S-Adenosyl-homocysteine + H+ + 2-Octaprenyl-6-methoxyphenol in the cytosol. S-adenosyl-L-methionine:3-(all-trans-octaprenyl)benzene-1,2-diol 2-O-methyltransferase (EC 2.1.1.222), no gene assigned.
- S-Adenosyl-L-methionine + 2-Octaprenyl-6-methoxy-1,4-benzoquinone -> S-Adenosyl-homocysteine + H+ + 2-Octaprenyl-3-methyl-6-methoxy-1,4-benzoquinone in the cytosol. rxn03397_c0 (EC 2.1.1.201), no gene assigned.
- NADPH + O2 + H+ + 2-Octaprenyl-3-methyl-6-methoxy-1,4-benzoquinone -> H2O + NADP + 2-Octaprenyl-3-methyl-5-hydroxy-6-methoxy-1,4-benzoquinone in the cytosol. 2-Octaprenyl-3-methyl-6-methoxy-1,4-benzoquinone ,NADPH2:oxygen oxidoreductase (EC 1.14.13.-), no gene assigned.
- S-Adenosyl-L-methionine + 2-Octaprenyl-3-methyl-5-hydroxy-6-methoxy-1,4-benzoquinone -> S-Adenosyl-homocysteine + H+ + Ubiquinone-8 in the cytosol. 3-demethylubiquinone-9 3-o-methyltransferase (EC 2.1.1.64), no gene assigned.
- SHCHC -> H2O + Succinylbenzoate in the cytosol. (1R,6R)-6-hydroxy-2-succinylcyclohexa-2,4-diene-1-carboxylate hydrolyase (2-succinylbenzoate-forming) (EC 4.2.1.113), no gene assigned.
- ATP + CoA + Succinylbenzoate -> PPi + AMP + H+ + Succinylbenzoyl-CoA in the cytosol. O-Succinylbenzoate:CoA ligase (AMP-forming) (EC 6.2.1.26), no gene assigned.
- Succinylbenzoyl-CoA -> CoA + 1-4-Dihydroxy-2-naphthoate in the cytosol. O-Succinylbenzoyl-CoA 1,4-dihydroxy-2-naphthoate-lyase (EC 4.1.3.36), no gene assigned.
- Chorismate -> Isochorismate in the cytosol. Chorismate hydroxymutase (EC 5.4.4.2, 5.4.99.6), no gene assigned.